MGYG000316747.gff (ParkinsonLab/ChickenGIT_modeling): NAD de novo biosynthesis III
Organism: an organism or community that the file does not name
6 reactions and 3 genes.

1. ATP:nicotinamide-nucleotide adenylyltransferase (rxn00105_c0), EC 2.7.7.18
   ATP + Nicotinamide ribonucleotide ⇌ PPi + NAD  (cytosol)

2. glycerone phosphate:iminosuccinate alkyltransferase (cyclizing) (rxn02988_c0), EC 2.5.1.72
   Iminoaspartate + Glycerone-phosphate → 2 H2O + Phosphate + Quinolinate  (cytosol)
   Genes: MGYG000316747_9_46914_46045

3. Nicotinate-nucleotide:pyrophosphate phosphoribosyltransferase (carboxylating) (rxn02402_c0), EC 2.4.2.19
   H+ + PRPP + Quinolinate → CO2 + PPi + Nicotinate ribonucleotide  (cytosol)
   Genes: MGYG000316747_9_44736_43936

4. ATP:nicotinamide-nucleotide adenylyltransferase (rxn02155_c0), EC 2.7.7.18
   ATP + Nicotinate ribonucleotide ⇌ PPi + Deamido-NAD  (cytosol)

5. deamido-NAD+:ammonia ligase (AMP-forming) (rxn00138_c0), EC 6.3.5.1
   ATP + NH3 + Deamido-NAD → 2 H+ + AMP + PPi + NAD  (cytosol)
   Genes: MGYG000316747_28_4332_2470

6. Deamido-NAD+:L-glutamine amido-ligase (AMP-forming) (rxn00190_c0), EC 6.3.5.1
   H2O + ATP + L-Glutamine + Deamido-NAD → 2 H+ + L-Glutamate + AMP + PPi + NAD  (cytosol)
   Genes: MGYG000316747_28_4332_2470

Genes: MGYG000316747_28_4332_2470, MGYG000316747_9_44736_43936, MGYG000316747_9_46914_46045